699035.5 (emmamglass/PATHGENN): Limonene and pinene degradation
Organism: Clostridioides difficile M120
3 reactions and 4 genes.
The model file names no subsystems; reactions are grouped by the subsystem or pathway that their identifiers have in BiGG, VMH, KEGG or MetaCyc, so a group may be only a fragment of its pathway.
Identifiers like cdc:CD196_2070 are KEGG genes, often of other species, which seem to stand in for this genome's matching genes.

1. Perillyl-alcohol:NAD+ oxidoreductase (rxn02772_c), EC 1.1.1.144
   Perillyl alcohol + NAD <-> Perillaldehyde + NADH + H+  (cytosol)
   Genes: ag:AAC25032

2. Aldehyde:NAD+ oxidoreductase (rxn04234_c), EC 1.2.1.3
   H2O + NAD + Perillaldehyde <-> Perillic acid + NADH + 2 H+  (cytosol)
   Genes: cdc:CD196_2070

3. 4-isopropenyl-7-methyloxepan-2-one lactonohydrolase (rxn14136_c), EC 3.1.1.83
   (4S,7R)-4-Isopropenyl-7-methyl-2-oxo-oxepanone + H2O -> (3S)-6-Hydroxy-3-isopropenyl-heptanoate + H+  (cytosol)
   Genes: kphy:AOZ06_24390 or lmoi:VV02_16325